One subsystem of 1287066.3 (emmamglass/Bacterial_Pathogens_GENRE_Database), a genome-scale metabolic model of Enterococcus faecalis DENG1: 8 reactions and 8 genes.
The model file names no subsystems; reactions are grouped by the subsystem or pathway that their identifiers have in BiGG, VMH, KEGG or MetaCyc, so a group may be only a fragment of its pathway.
The model names genes by KEGG entries, such as efl:EF62_2919. These are probably homologs, not this organism's own genes.

1. Thiamin Hydrolase, EC 3.5.99.2
   Toxopyrimidine + 4-Methyl-5--2-hydroxyethyl-thiazole -> Thiamin + H2O  (cytosol)
   Genes: efl:EF62_2919

2. Thiamine Pyrophosphokinase, EC 2.7.6.2
   ATP + Thiamin <-> AMP + TPP + H+  (cytosol)
   Genes: efl:EF62_0187

3. Thiamin Diphosphate Phosphohydrolase, EC 3.6.1.15
   H2O + TPP <-> Phosphate + H+ + Thiamine phosphate  (cytosol)
   Genes: psuu:Psuf_007680 or efl:EF62_0189

4. Rxnqt-4191.D, EC 3.1.3.-, 3.1.3.100, 3.1.3.2
   Thiamine phosphate + H2O -> Phosphate + H+ + Thiamin  (cytosol)
   Genes: efl:EF62_0059 or psuu:Psuf_007680 or efl:EF62_0189

5. Tmp-Ppase, EC 2.5.1.3
   H+ + 4-Methyl-5--2-phosphoethyl-thiazole + 4-Amino-2-methyl-5-diphosphomethylpyrimidine <-> PPi + Thiamine phosphate  (cytosol)
   Genes: efn:DENG_02720

6. Hydroxymethylpyrimidine Kinase (Phosphorylating), EC 2.7.1.49
   ATP + Toxopyrimidine <-> ADP + H+ + 4-Amino-5-phosphomethyl-2-methylpyrimidine  (cytosol)
   Genes: efi:OG1RF_12135

7. Hydroxymethylpyrimidine Phosphokinase, EC 2.7.4.7
   4-Amino-5-phosphomethyl-2-methylpyrimidine + ATP <-> 4-Amino-2-methyl-5-diphosphomethylpyrimidine + ADP  (cytosol)
   Genes: efi:OG1RF_12135

8. Hydroxyethylthiazole Kinase, EC 2.7.1.50
   ATP + 4-Methyl-5--2-hydroxyethyl-thiazole <-> 4-Methyl-5--2-phosphoethyl-thiazole + ADP + H+  (cytosol)
   Genes: efl:EF62_2929

Genes: efl:EF62_2919, efl:EF62_0059, psuu:Psuf_007680, efl:EF62_0189, efi:OG1RF_12135, efl:EF62_0187, efl:EF62_2929, efn:DENG_02720

Subsystem: Thiamine metabolism